2-Oxocarboxylic acid metabolism - Idiomarina piscisalsi
KEGG pathway ipi01210
Organism: Idiomarina piscisalsi (Prokaryotes > Bacteria > other Gammaproteobacteria > Idiomarina)
Genes are placed on KEGG's reference pathway by orthology. The organism may not use every step.
Class: Pathway map

## Citrate cycle, first carbon oxidation, oxaloacetate => 2-oxoglutarate (module M00010, complete in this genome)
(1) Oxaloacetate + Acetyl-CoA => Citrate. Citrate + CoA <=> Acetyl-CoA + H2O + Oxaloacetate (R00351, EC 2.3.3.1, 2.3.3.5). Catalysed by citrate synthase: gltA (CEW91_05180); 2-methylcitrate synthase: CEW91_05630.
(2) Citrate => Isocitrate. Citrate <=> cis-Aconitate + H2O (R01325, EC 4.2.1.3). Catalysed by aconitate hydratase 2 / 2-methylisocitrate dehydratase: acnB (CEW91_10255); aconitate hydratase A / 2-methylisocitrate dehydratase: acnA (CEW91_05060). Then: Isocitrate <=> cis-Aconitate + H2O (R01900, EC 4.2.1.3). Catalysed by aconitate hydratase 2 / 2-methylisocitrate dehydratase: acnB; aconitate hydratase A / 2-methylisocitrate dehydratase: acnA. Alternatively: Citrate <=> Isocitrate (R01324, EC 4.2.1.3). Catalysed by aconitate hydratase 2 / 2-methylisocitrate dehydratase: acnB; aconitate hydratase A / 2-methylisocitrate dehydratase: acnA.
(3) Isocitrate => 2-Oxoglutarate. Isocitrate + NADP+ <=> Oxalosuccinate + NADPH + H+ (R01899, EC 1.1.1.42). Catalysed by isocitrate dehydrogenase: CEW91_05595. Then: Oxalosuccinate <=> 2-Oxoglutarate + CO2 (R00268, EC 1.1.1.42). Catalysed by isocitrate dehydrogenase: CEW91_05595. Alternatively: Isocitrate + NADP+ <=> 2-Oxoglutarate + CO2 + NADPH + H+ (R00267, EC 1.1.1.42). Catalysed by isocitrate dehydrogenase: CEW91_05595. Alternatively: Isocitrate + NAD+ <=> 2-Oxoglutarate + CO2 + NADH + H+ (R00709, EC 1.1.1.41). Catalysed by isocitrate dehydrogenase (NAD+): CEW91_07650.

## Ornithine biosynthesis, glutamate => ornithine (module M00028, complete in this genome)
(1) L-Glutamate => N-Acetyl-L-glutamate. Acetyl-CoA + L-Glutamate <=> CoA + N-Acetyl-L-glutamate (R00259, EC 2.3.1.1). Catalysed by argininosuccinate lyase / amino-acid N-acetyltransferase: argH (CEW91_09615).
(2) N-Acetyl-L-glutamate => N-Acetyl-L-glutamate 5-phosphate. ATP + N-Acetyl-L-glutamate <=> ADP + N-Acetyl-L-glutamate 5-phosphate (R02649, EC 2.7.2.8). Catalysed by acetylglutamate kinase: argB (CEW91_09630).
(3) N-Acetyl-L-glutamate 5-phosphate => N-Acetyl-L-glutamate 5-semialdehyde. N-Acetyl-L-glutamate 5-semialdehyde + Orthophosphate + NADP+ <=> N-Acetyl-L-glutamate 5-phosphate + NADPH + H+ (R03443, EC 1.2.1.38). Catalysed by N-acetyl-gamma-glutamyl-phosphate reductase: CEW91_09635.
(4) N-Acetyl-L-glutamate 5-semialdehyde => N-Acetylornithine. N-Acetylornithine + 2-Oxoglutarate <=> N-Acetyl-L-glutamate 5-semialdehyde + L-Glutamate (R02283, EC 2.6.1.11). Catalysed by acetylornithine/N-succinyldiaminopimelate aminotransferase: CEW91_01490.
(5) N-Acetylornithine => L-Ornithine. N-Acetylornithine + H2O <=> Acetate + L-Ornithine (R00669, EC 3.5.1.16). Catalysed by acetylornithine deacetylase: CEW91_09640.

## Further reactions
  Pyruvate => (S)-2-Acetolactate. (S)-2-Acetolactate + CO2 <=> 2 Pyruvate (R00226, EC 2.2.1.6). Catalysed by acetolactate synthase I/II/III large subunit: CEW91_00170.
  3-Methyl-2-oxobutanoic acid <=> L-Valine. L-Valine + 2-Oxoglutarate <=> 3-Methyl-2-oxobutanoic acid + L-Glutamate (R01214, EC 2.6.1.42). Catalysed by branched-chain amino acid aminotransferase: CEW91_04945.
  2-Oxobutanoate => (S)-2-Aceto-2-hydroxybutanoate. Pyruvate + 2-Oxobutanoate <=> (S)-2-Aceto-2-hydroxybutanoate + CO2 (R08648, EC 2.2.1.6). Catalysed by acetolactate synthase I/II/III large subunit: CEW91_00170.
  (S)-3-Methyl-2-oxopentanoic acid <=> L-Isoleucine. L-Isoleucine + 2-Oxoglutarate <=> (S)-3-Methyl-2-oxopentanoic acid + L-Glutamate (R02199, EC 2.6.1.42). Catalysed by branched-chain amino acid aminotransferase: CEW91_04945.
  L-Aspartate => 4-Phospho-L-aspartate. ATP + L-Aspartate <=> ADP + 4-Phospho-L-aspartate (R00480, EC 2.7.2.4). Catalysed by aspartate kinase: CEW91_05565.
  4-Phospho-L-aspartate => L-Aspartate 4-semialdehyde. L-Aspartate 4-semialdehyde + Orthophosphate + NADP+ <=> 4-Phospho-L-aspartate + NADPH + H+ (R02291, EC 1.2.1.11). Catalysed by aspartate-semialdehyde dehydrogenase: CEW91_08490.
  Links 2-Oxoglutarate + L-Phenylalanine and L-Glutamate + Phenylpyruvate. L-Phenylalanine + 2-Oxoglutarate <=> Phenylpyruvate + L-Glutamate (R00694, EC 2.6.1.1). Catalysed by aspartate aminotransferase: CEW91_04095.
  Links 2-Oxoglutarate + L-Tyrosine and L-Glutamate + 3-(4-Hydroxyphenyl)pyruvate. L-Tyrosine + 2-Oxoglutarate <=> 3-(4-Hydroxyphenyl)pyruvate + L-Glutamate (R00734, EC 2.6.1.1). Catalysed by aspartate aminotransferase: CEW91_04095.
  2-Oxoglutarate => Succinyl-CoA. 2-Oxoglutarate + CoA + NAD+ <=> Succinyl-CoA + CO2 + NADH + H+ (R08549, EC 1.2.1.105). Catalysed by 2-oxoglutarate dehydrogenase E1 component: sucA (CEW91_05205); dihydrolipoyl dehydrogenase: lpdA (CEW91_10295); 2-oxoglutarate dehydrogenase E2 component (dihydrolipoamide succinyltransferase): CEW91_05210.
  2-Oxoadipate => Glutaryl-CoA. 2-Oxoadipate + CoA + NAD+ <=> Glutaryl-CoA + CO2 + NADH + H+ (R01933, EC 1.2.1.-). Catalysed by dihydrolipoyl dehydrogenase: lpdA; 2-oxoglutarate dehydrogenase E2 component (dihydrolipoamide succinyltransferase): CEW91_05210.
  Pyruvate => Acetyl-CoA. Pyruvate + CoA + NAD+ <=> Acetyl-CoA + CO2 + NADH + H+ (R00209, EC 1.2.1.104). Catalysed by pyruvate dehydrogenase E1 component: aceE (CEW91_10305); dihydrolipoyl dehydrogenase: lpdA; pyruvate dehydrogenase E2 component (dihydrolipoyllysine-residue acetyltransferase): aceF (CEW91_10300).
  3-Methyl-2-oxobutanoic acid => 2-Methylpropanoyl-CoA. 3-Methyl-2-oxobutanoic acid + CoA + NAD+ <=> 2-Methylpropanoyl-CoA + CO2 + NADH + H+ (R01210, EC 1.2.1.25). Catalysed by 2-oxoisovalerate dehydrogenase E1 component subunit alpha: CEW91_04665; 2-oxoisovalerate dehydrogenase E1 component subunit beta: CEW91_04670; dihydrolipoyl dehydrogenase: lpdA; 2-oxoisovalerate dehydrogenase E2 component (dihydrolipoyl transacylase): CEW91_04675.
  2-Oxobutanoate <=> (S)-2-Aminobutanoate. (S)-2-Aminobutanoate + 2-Oxoglutarate <=> 2-Oxobutanoate + L-Glutamate (R10991, EC 2.6.1.42). Catalysed by branched-chain amino acid aminotransferase: CEW91_04945.
  (S)-3-Methyl-2-oxopentanoic acid => (S)-2-Methylbutanoyl-CoA. (S)-3-Methyl-2-oxopentanoic acid + CoA + NAD+ <=> (S)-2-Methylbutanoyl-CoA + CO2 + NADH + H+ (R03171, EC 1.2.1.25). Catalysed by 2-oxoisovalerate dehydrogenase E1 component subunit alpha: CEW91_04665; 2-oxoisovalerate dehydrogenase E1 component subunit beta: CEW91_04670; dihydrolipoyl dehydrogenase: lpdA; 2-oxoisovalerate dehydrogenase E2 component (dihydrolipoyl transacylase): CEW91_04675.
  Oxaloacetate <=> L-Aspartate. L-Aspartate + 2-Oxoglutarate <=> Oxaloacetate + L-Glutamate (R00355, EC 2.6.1.1). Catalysed by aspartate aminotransferase: CEW91_04095.
  4-Methyl-2-oxopentanoate <=> L-Leucine. L-Leucine + 2-Oxoglutarate <=> 4-Methyl-2-oxopentanoate + L-Glutamate (R01090, EC 2.6.1.42). Catalysed by branched-chain amino acid aminotransferase: CEW91_04945.
  4-Methyl-2-oxopentanoate => 3-Methylbutanoyl-CoA. 4-Methyl-2-oxopentanoate + CoA + NAD+ <=> 3-Methylbutanoyl-CoA + CO2 + NADH + H+ (R01651, EC 1.2.1.25). Catalysed by 2-oxoisovalerate dehydrogenase E1 component subunit alpha: CEW91_04665; 2-oxoisovalerate dehydrogenase E1 component subunit beta: CEW91_04670; dihydrolipoyl dehydrogenase: lpdA; 2-oxoisovalerate dehydrogenase E2 component (dihydrolipoyl transacylase): CEW91_04675.
  Links 2-Oxo-5-methylthiopentanoic acid and Homomethionine. 2-Oxo-5-methylthiopentanoic acid + L-Amino acid <=> Homomethionine + 2-Oxo acid (R08622, EC 2.6.1.-). Catalysed by branched-chain amino acid aminotransferase: CEW91_04945.
  Links 2-Oxo-6-methylthiohexanoic acid and Dihomomethionine. 2-Oxo-6-methylthiohexanoic acid + L-Amino acid <=> Dihomomethionine + 2-Oxo acid (R08626, EC 2.6.1.-). Catalysed by branched-chain amino acid aminotransferase: CEW91_04945.

## Modules complete in this genome
  Ornithine biosynthesis, glutamate => ornithine (M00028)
  Citrate cycle, first carbon oxidation, oxaloacetate => 2-oxoglutarate (M00010)
  Citrate cycle, second carbon oxidation, 2-oxoglutarate => oxaloacetate (M00011)
  Pyruvate oxidation, pyruvate => acetyl-CoA (M00307)
